17453 (SBRG/Pseudomonas_putida_GEMs): Intracellular demand
Organism: an organism or community that the file does not name
2 reactions.
The model file names no subsystems; reactions are grouped by the subsystem or pathway that their identifiers have in BiGG, VMH, KEGG or MetaCyc, so a group may be only a fragment of its pathway.

Boundary reactions, cytosol, leaves the system: 5'-deoxyribose; S-Adenosyl-4-methylthio-2-oxobutanoate.